A KEGG organism pathway
Organism: Yersinia ruckeri Big Creek 74 (serotype O2) (Prokaryotes > Bacteria > Enterobacteria > Yersinia)
Projected from a reference pathway through KEGG orthologs, so not all of it need apply to this organism.

Reactions
  L-Leucine <=> 4-Methyl-2-oxopentanoate. L-Leucine + 2-Oxoglutarate <=> 4-Methyl-2-oxopentanoate + L-Glutamate (R01090, EC 2.6.1.42). Catalysed by branched-chain amino acid aminotransferase: UGYR_09475.
  Enzyme N6-(dihydrolipoyl)lysine => Enzyme N6-(lipoyl)lysine. Enzyme N6-(dihydrolipoyl)lysine + NAD+ <=> Enzyme N6-(lipoyl)lysine + NADH + H+ (R07618, EC 1.8.1.4). Catalysed by dihydrolipoyl dehydrogenase: UGYR_09580, UGYR_13290.
  2-Methylbut-2-enoyl-CoA => (2S,3S)-3-Hydroxy-2-methylbutanoyl-CoA. (2S,3S)-3-Hydroxy-2-methylbutanoyl-CoA <=> 2-Methylbut-2-enoyl-CoA + H2O (R04204, EC 4.2.1.17). Catalysed by 3-hydroxyacyl-CoA dehydrogenase / enoyl-CoA hydratase / 3-hydroxybutyryl-CoA epimerase: fadJ (UGYR_05080); 3-hydroxyacyl-CoA dehydrogenase / enoyl-CoA hydratase / 3-hydroxybutyryl-CoA epimerase / enoyl-CoA isomerase: fadB (UGYR_08895).
  (2S,3S)-3-Hydroxy-2-methylbutanoyl-CoA <=> 2-Methylacetoacetyl-CoA. (2S,3S)-3-Hydroxy-2-methylbutanoyl-CoA + NAD+ <=> 2-Methylacetoacetyl-CoA + NADH + H+ (R04203, EC 1.1.1.35). Catalysed by 3-hydroxyacyl-CoA dehydrogenase / enoyl-CoA hydratase / 3-hydroxybutyryl-CoA epimerase: fadJ; 3-hydroxyacyl-CoA dehydrogenase / enoyl-CoA hydratase / 3-hydroxybutyryl-CoA epimerase / enoyl-CoA isomerase: fadB.
  2-Methylacetoacetyl-CoA => Propanoyl-CoA + Acetyl-CoA. Propanoyl-CoA + Acetyl-CoA <=> CoA + 2-Methylacetoacetyl-CoA (R00927, EC 2.3.1.16). Catalysed by acetyl-CoA acyltransferase: UGYR_05085, fadA (UGYR_08900).
  Acetyl-CoA <=> Acetoacetyl-CoA. 2 Acetyl-CoA <=> CoA + Acetoacetyl-CoA (R00238, EC 2.3.1.16). Catalysed by acetyl-CoA acyltransferase: UGYR_05085, fadA.
  2-Methylprop-2-enoyl-CoA => (S)-3-Hydroxyisobutyryl-CoA. 2-Methylprop-2-enoyl-CoA + H2O <=> (S)-3-Hydroxyisobutyryl-CoA (R04224, EC 4.2.1.17). Catalysed by 3-hydroxyacyl-CoA dehydrogenase / enoyl-CoA hydratase / 3-hydroxybutyryl-CoA epimerase: fadJ; 3-hydroxyacyl-CoA dehydrogenase / enoyl-CoA hydratase / 3-hydroxybutyryl-CoA epimerase / enoyl-CoA isomerase: fadB.
  3-Methylcrotonyl-CoA <=> 3-Hydroxyisovaleryl-CoA. 3-Hydroxyisovaleryl-CoA <=> 3-Methylcrotonyl-CoA + H2O (R04137, EC 4.2.1.17). Catalysed by 3-hydroxyacyl-CoA dehydrogenase / enoyl-CoA hydratase / 3-hydroxybutyryl-CoA epimerase: fadJ; 3-hydroxyacyl-CoA dehydrogenase / enoyl-CoA hydratase / 3-hydroxybutyryl-CoA epimerase / enoyl-CoA isomerase: fadB.
  L-Valine <=> 3-Methyl-2-oxobutanoic acid. L-Valine + 2-Oxoglutarate <=> 3-Methyl-2-oxobutanoic acid + L-Glutamate (R01214, EC 2.6.1.42). Catalysed by branched-chain amino acid aminotransferase: UGYR_09475.
  L-Isoleucine <=> (S)-3-Methyl-2-oxopentanoic acid. L-Isoleucine + 2-Oxoglutarate <=> (S)-3-Methyl-2-oxopentanoic acid + L-Glutamate (R02199, EC 2.6.1.42). Catalysed by branched-chain amino acid aminotransferase: UGYR_09475.

Name of this pathway: Valine, leucine and isoleucine degradation - Yersinia ruckeri Big Creek 74 (serotype O2)
KEGG pathway yrb00280
Class: Metabolism > Amino acid metabolism
